Path2Models BMID000000140888: Butanoate metabolism
Organism: Cyanothece sp. (strain PCC 7425 / ATCC 29141)
20 reactions and 23 genes.
The model assigns no subsystems; reactions are grouped by the KEGG pathway of their KEGG reaction, so a group may be only a fragment of its pathway. Arrows are two-way because the pipeline did not curate directions.

- H(+) + crotonoyl-CoA(4-) + FADH2 <=> H(+) + butanoyl-CoA + FAD in the intracellular. Butanoyl-CoA:oxygen 2-oxidoreductase (EC 1.3.3.6, 1.3.8.1, 1.3.8.7, 1.3.99.-, 1.3.99.2, 1.3.99.3), encoded by Cyan7425_3063.
- H(+) + NADH(2-) + butanoyl-CoA <=> butanal + CoA + NAD(+) in the intracellular. butanal:NAD+ oxidoreductase (CoA-acylating) (EC 1.2.1.10, 1.2.1.57), encoded by Cyan7425_4050.
- H(+) + butanal + NADPH <=> butan-1-ol + NADP(+) in the intracellular. R03545 (EC 1.1.1.-), no gene assigned.
- H(+) + NADH(2-) + butanal <=> butan-1-ol + NAD(+) in the intracellular. R03544 (EC 1.1.1.-), no gene assigned.
- H(+) + NADH(2-) + acetoacetyl-CoA(4-) <=> (S)-3-hydroxybutanoyl-CoA(4-) + NAD(+) in the intracellular. (S)-3-Hydroxybutanoyl-CoA:NAD+ oxidoreductase (EC 1.1.1.157, 1.1.1.211, 1.1.1.35), encoded by Cyan7425_3065.
- H(+) + acetoacetyl-CoA(4-) + NADPH <=> (S)-3-hydroxybutanoyl-CoA(4-) + NADP(+) in the intracellular. (S)-3-Hydroxybutanoyl-CoA:NADP+ oxidoreductase (EC 1.1.1.157, 1.1.1.35), encoded by Cyan7425_3065.
- 2 H(+) + succinate(2-) + NADPH <=> 4-oxobutanoate + H2O + NADP(+) in the intracellular. Succinate-semialdehyde:NADP+ oxidoreductase (EC 1.2.1.16, 1.2.1.79), encoded by Cyan7425_2711.
- H(+) + acetoacetyl-CoA(4-) + NADPH <=> (R)-3-hydroxybutanoyl-CoA(4-) + NADP(+) in the intracellular. (R)-3-Hydroxybutanoyl-CoA:NADP+ oxidoreductase (EC 1.1.1.36), encoded by Cyan7425_4055.
- CoA + poly(3-hydroxybutyrate) <=> (R)-3-hydroxybutanoyl-CoA(4-) in the intracellular. R04254 (EC 2.3.1.-), encoded by Cyan7425_4057.
- H2O + crotonoyl-CoA(4-) <=> (R)-3-hydroxybutanoyl-CoA(4-) in the intracellular. (3R)-3-Hydroxybutanoyl-CoA hydro-lyase (EC 1.1.1.36, 4.2.1.55), encoded by MetaCyc_GJDE_4520_MONOMER.
- H(+) + butanoyl-CoA + NADPH <=> butanal + CoA + NADP(+) in the intracellular. butanal:NADP+ oxidoreductase (CoA-acylating) (EC 1.2.1.10, 1.2.1.57), no gene assigned.
- 2 H(+) + NADH(2-) + succinate(2-) <=> 4-oxobutanoate + H2O + NAD(+) in the intracellular. Succinate-semialdehyde:NAD+ oxidoreductase (EC 1.2.1.16, 1.2.1.24), encoded by Cyan7425_2711.
- H(+) + NADH(2-) + crotonoyl-CoA(4-) <=> butanoyl-CoA + NAD(+) in the intracellular. Butanoyl-CoA:(acceptor) 2,3-oxidoreductase (EC 1.3.1.44, 1.3.8.1, 1.3.99.2), encoded by Cyan7425_3063.
- acetyl-CoA(4-) + butyrate <=> butanoyl-CoA + acetate in the intracellular. Butanoyl-CoA:acetate CoA-transferase (EC 2.8.3.8), no gene assigned.
- CoA + acetoacetyl-CoA(4-) <=> 2 acetyl-CoA(4-) in the intracellular. Acetyl-CoA:acetyl-CoA C-acetyltransferase (EC 2.3.1.16, 2.3.1.9), encoded by Cyan7425_4054.
- CoA + pyruvate <=> acetyl-CoA(4-) + formate in the intracellular. Acetyl-CoA:formate C-acetyltransferase (EC 1.97.1.4, 2.3.1.54), encoded by Cyan7425_0984 or Cyan7425_4977 or Cyan7425_5041 or Cyan7425_5126.
- H(+) + CO(2) + reduced ferredoxin + acetyl-CoA(4-) <=> CoA + oxidized ferredoxin + pyruvate in the intracellular. pyruvate:ferredoxin 2-oxidoreductase (CoA-acetylating) (EC 1.2.7.-, 1.2.7.1), encoded by Cyan7425_0984 or Cyan7425_4977 or Cyan7425_5041 or Cyan7425_5126 or Cyan7425_4369.
- H(+) + 2 pyruvate <=> CO(2) + 2-acetyllactate in the intracellular. pyruvate:pyruvate acetaldehydetransferase (decarboxylating) (EC 2.2.1.6, 4.1.3.18), encoded by Cyan7425_0544 or Cyan7425_0719 or Cyan7425_2710 or MetaCyc_GJDE_351_MONOMER or MetaCyc_GJDE_2539_MONOMER or MetaCyc_GJDE_526_MONOMER.
- H(+) + 2-acetyllactate <=> CO(2) + (R)-acetoin in the intracellular. 2-Acetolactate carboxy-lyase (EC 4.1.1.5), encoded by Cyan7425_4157 or MetaCyc_GJDE_4002_MONOMER.
- succinate(2-) + Ubiquinone <=> Ubiquinol + fumarate(2-) in the intracellular. Succinate:ubiquinone oxidoreductase (EC 1.3.5.1), encoded by Cyan7425_1283 or Cyan7425_1569.

Genes: Cyan7425_3063, Cyan7425_3065, Cyan7425_4054, Cyan7425_2711, Cyan7425_0544, Cyan7425_0719, Cyan7425_2710, MetaCyc_GJDE_351_MONOMER, MetaCyc_GJDE_2539_MONOMER, MetaCyc_GJDE_526_MONOMER, Cyan7425_4055, Cyan7425_4057, Cyan7425_4050, Cyan7425_4157, MetaCyc_GJDE_4002_MONOMER, Cyan7425_0984, Cyan7425_4977, Cyan7425_5041, Cyan7425_5126, Cyan7425_4369, Cyan7425_1283, Cyan7425_1569, MetaCyc_GJDE_4520_MONOMER